One subsystem of Lactobacillus crispatus strain UMNLC4 (Tjmoutinho/Lactobacillus), a genome-scale metabolic model of Lactobacillus crispatus: 6 reactions and 2 genes.
The model file names no subsystems; reactions are grouped by the subsystem or pathway that their identifiers have in BiGG, VMH, KEGG or MetaCyc, so a group may be only a fragment of its pathway.

1. chenodeoxycholoyltaurine amidohydrolase, EC 3.5.1.24, 3.5.1.74
   H2O + Taurochenodeoxycholate <-> Taurine + Chenodiol  (cytosol)
   Genes: 47770__SBML_DOTESBML_DOT__peg_._1164

2. Taurocholate amidohydrolase, EC 3.5.1.24
   H2O + Taurocholate <-> Taurine + Cholate  (cytosol)
   Genes: 47770__SBML_DOTESBML_DOT__peg_._1164

3. Glycocholate amidohydrolase, EC 3.5.1.24
   H2O + Glycocholate <-> Glycine + Cholate  (cytosol)
   Genes: 47770__SBML_DOTESBML_DOT__peg_._1164

4. Glycochenodeoxycholate amidohydrolase, EC 3.5.1.24
   H2O + Glycochenodeoxycholate <-> Glycine + Chenodiol  (cytosol)
   Genes: 47770__SBML_DOTESBML_DOT__peg_._1164

5. 3alpha,7alpha,12alpha-trihydroxy-5beta-cholanoyl-CoA:propanoyl-CoA C-acyltransferase, EC 2.3.1.176
   Propionyl-CoA + Choloyl-CoA <-> CoA + 3alpha,7alpha,12alpha-Trihydroxy-5beta-24-oxocholestanoyl-CoA  (cytosol)
   Genes: 47770__SBML_DOTESBML_DOT__peg_._386

6. Propanoyl-CoA:acetyl-CoA C-acyltransferase, EC 2.3.1.176
   Propionyl-CoA + Chenodeoxycholoyl-CoA <-> CoA + 3alpha,7alpha-Dihydroxy-5beta-24-oxocholestanoyl-CoA  (cytosol)
   Genes: 47770__SBML_DOTESBML_DOT__peg_._386

Subsystem: Primary bile acid biosynthesis